pseudomonas_carveme (bnsb-lab-iith/NAViFluX): ATP-driven transport
Organism: an organism or community that the file does not name
12 reactions and 7 genes.
The model file names no subsystems; reactions are grouped by the subsystem or pathway that their identifiers have in BiGG, VMH, KEGG or MetaCyc, so a group may be only a fragment of its pathway.

reaction | equation | compartment | EC | gene rule | PMID
ARGabc: L-arginine transport via ABC system | L-Arginine [extracellular space] + ATP [cytosol] + H2O [cytosol] → ADP [cytosol] + L-Arginine [cytosol] + H+ [cytosol] + Phosphate [cytosol] | several | 3.6.3.21 | NP_253761.1 or NP_253762.1 or (NP_249948.1 and NP_253761.1) | -
ASNabc: L-asparagine transport via ABC system | L-Asparagine [extracellular space] + ATP [cytosol] + H2O [cytosol] → ADP [cytosol] + L-Asparagine [cytosol] + H+ [cytosol] + Phosphate [cytosol] | several | - | NP_253761.1 or NP_253762.1 | -
GLYabc: Glycine transport via ABC system | ATP [cytosol] + Glycine [extracellular space] + H2O [cytosol] → ADP [cytosol] + Glycine [cytosol] + H+ [cytosol] + Phosphate [cytosol] | several | - | NP_253761.1 or NP_253762.1 | -
LYSabc: L-lysine transport via ABC system | ATP [cytosol] + H2O [cytosol] + L-Lysine [extracellular space] → ADP [cytosol] + H+ [cytosol] + L-Lysine [cytosol] + Phosphate [cytosol] | several | 3.6.3.21 | NP_250894.1 or NP_253761.1 or NP_253762.1 | -
NAabc | ATP [cytosol] + H2O [cytosol] + Sodium [extracellular space] → ADP [cytosol] + H+ [cytosol] + Sodium [cytosol] + Phosphate [cytosol] | several | - | NP_252726.1 | -
NO3abc | ATP [cytosol] + H2O [cytosol] + Nitrate [extracellular space] → ADP [cytosol] + H+ [cytosol] + Nitrate [cytosol] + Phosphate [cytosol] | several | - | NP_252202.1 | -
PHEabc | ATP [cytosol] + H2O [cytosol] + L-Phenylalanine [extracellular space] → ADP [cytosol] + H+ [cytosol] + L-Phenylalanine [cytosol] + Phosphate [cytosol] | several | - | NP_253761.1 or NP_253762.1 | -
PPATabc | ATP [cytosol] + H2O [cytosol] + Phosphonate [extracellular space] → ADP [cytosol] + H+ [cytosol] + Phosphate [cytosol] + Phosphonate [cytosol] | several | - | NP_252066.1 | -
SERabc: L-serine transport via ABC system | ATP [cytosol] + H2O [cytosol] + L-Serine [extracellular space] → ADP [cytosol] + H+ [cytosol] + Phosphate [cytosol] + L-Serine [cytosol] | several | - | NP_253761.1 or NP_253762.1 | -
THRabc: L-threonine transport via ABC system | ATP [cytosol] + H2O [cytosol] + L-Threonine [extracellular space] → ADP [cytosol] + H+ [cytosol] + Phosphate [cytosol] + L-Threonine [cytosol] | several | - | NP_253761.1 or NP_253762.1 | -
TRPabc | ATP [cytosol] + H2O [cytosol] + L-Tryptophan [extracellular space] → ADP [cytosol] + H+ [cytosol] + Phosphate [cytosol] + L-Tryptophan [cytosol] | several | - | NP_253761.1 or NP_253762.1 | -
TYRabc | ATP [cytosol] + H2O [cytosol] + L-Tyrosine [extracellular space] → ADP [cytosol] + H+ [cytosol] + Phosphate [cytosol] + L-Tyrosine [cytosol] | several | - | NP_253761.1 or NP_253762.1 | -

Genes: NP_253761.1, NP_253762.1, NP_249948.1, NP_250894.1, NP_252726.1, NP_252202.1, NP_252066.1